Fatty Acid Degradation in Bacteroides ovatus
Subsystem of 28116.0 (lanl/friendlyNets), a genome-scale metabolic model of Bacteroides ovatus. It holds 8 reactions and 1 gene.
The model file names no subsystems; reactions are grouped by the subsystem or pathway that their identifiers have in BiGG, VMH, KEGG or MetaCyc, so a group may be only a fragment of its pathway.

- FAD + Octanoyl-CoA + H+ <=> FADH2 + (2E)-Octenoyl-CoA in the cytosol. Octanoyl-CoA:oxygen 2-oxidoreductase (EC 1.3.3.6, 1.3.99.-, 1.3.99.13), encoded by QRQ58052.1.
- Lauroyl-CoA + FAD + H+ <=> (2E)-Dodecenoyl-CoA + FADH2 in the cytosol. Lauroyl-CoA:(acceptor) 2,3-oxidoreductase (EC 1.3.3.6, 1.3.99.-, 1.3.99.13), encoded by QRQ58052.1.
- Decanoyl-CoA + FAD + H+ <=> (2E)-Decenoyl-CoA + FADH2 in the cytosol. Decanoyl-CoA:(acceptor) 2,3-oxidoreductase (EC 1.3.3.6, 1.3.99.-, 1.3.99.13), encoded by QRQ58052.1.
- Glutaryl-CoA + FAD + H+ => Crotonyl-CoA + CO2 + FADH2 in the cytosol. Glutaryl-CoA:(acceptor) 2,3-oxidoreductase (decarboxylating) (EC 1.3.99.7), encoded by QRQ58052.1.
- Crotonyl-CoA + FADH2 => Butyryl-CoA + FAD + H+ in the cytosol. Butanoyl-CoA:oxygen 2-oxidoreductase (EC 1.3.3.6, 1.3.8.1, 1.3.99.-), encoded by QRQ58052.1.
- FAD + H+ + Myristoyl-CoA <=> (2E)-Tetradecenoyl-CoA + FADH2 in the cytosol. Tetradecanoyl-CoA:(acceptor) 2,3-oxidoreductase (EC 1.3.3.6, 1.3.99.-, 1.3.99.13), encoded by QRQ58052.1.
- FAD + H+ + Palmitoyl-CoA <=> (2E)-Hexadecenoyl-CoA + FADH2 in the cytosol. Palmitoyl-CoA:oxygen 2-oxidoreductase (EC 1.3.3.6, 1.3.8.9, 1.3.99.-), encoded by QRQ58052.1.
- Hexanoyl-CoA + FAD + H+ <=> (2E)-Hexenoyl-CoA + FADH2 in the cytosol. Hexanoyl-CoA:(acceptor) 2,3-oxidoreductase (EC 1.3.3.6, 1.3.8.1, 1.3.99.-), encoded by QRQ58052.1.